iMM904 (bheavner/yeast_models): Transport  Vacuolar
Organism: Saccharomyces cerevisiae S288C
26 reactions and 10 genes.

- L Arginine [cytosol] + H [vacuole] => H [cytosol] + L Arginine [vacuole]. L arginine transport in via proton antiport vacuolar, encoded by VBA2.
- L Aspartate [vacuole] + H [vacuole] => L Aspartate [cytosol] + H [cytosol]. L aspartate transport out via proton symport vacuolar, encoded by AVT6.
- CO2 [cytosol] <=> CO2 [vacuole]. CO2 vacuolar transport, no gene assigned.
- glycogen [cytosol] => glycogen [vacuole]. Glycogen vacuolar transport via autophagy, no gene assigned.
- D Glucose [cytosol] <=> D Glucose [vacuole]. glucose transport vacuolar, no gene assigned.
- L Glutamate [vacuole] + H [vacuole] => L Glutamate [cytosol] + H [cytosol]. L glutamate transport out via proton symport vacuolar, encoded by AVT6.
- Reduced glutathione [cytosol] + ATP [vacuole] + H2O [vacuole] => ADP [vacuole] + Reduced glutathione [vacuole] + H [vacuole] + Phosphate [vacuole]. Reduced glutathione via ABC system vacuolar, encoded by YCF1.
- H2O [cytosol] <=> H2O [vacuole]. H2O transport vacuolar, no gene assigned.
- L Histidine [cytosol] + H [vacuole] => H [cytosol] + L Histidine [vacuole]. L histidine transport in via proton antiport vacuolar, encoded by VBA2 or VBA1 or VBA3.
- L Cystine [vacuole] + H [vacuole] => L Cystine [cytosol] + H [cytosol]. L cystine transport via proton symport vacuolar, encoded by ERS1.
- L Lysine [cytosol] + H [vacuole] => H [cytosol] + L Lysine [vacuole]. L lysine transport in via proton antiport vacuolar, encoded by VBA2 or VBA3 or VBA1.
- phosphatidylethanolamine yeast specific [cytosol] <=> phosphatidylethanolamine yeast specific [vacuole]. phosphatidylethanolamine vacuolar transport yeast specific, no gene assigned.
- H [cytosol] + Phosphate [cytosol] <=> H [vacuole] + Phosphate [vacuole]. phosphate vacuolar transport via proton symport, no gene assigned.
- phosphatidylserine yeast specific [cytosol] <=> phosphatidylserine yeast specific [vacuole]. phosphatidylserine vacuolar transport yeast specific, no gene assigned.
- taurocholic acid [cytosol] + ATP [vacuole] + H2O [vacuole] => ADP [vacuole] + H [vacuole] + Phosphate [vacuole] + taurocholic acid [vacuole]. Taurcholate via ABC system vacuolar, encoded by YBT1.
- H [cytosol] + Trehalose [cytosol] <=> H [vacuole] + Trehalose [vacuole]. trehalose vacuolar transport via proton symport, no gene assigned.
- L Asparagine [cytosol] + H [vacuole] => H [cytosol] + L Asparagine [vacuole]. L asparagine transport in via proton antiport vacuolar, encoded by AVT1.
- L Asparagine [vacuole] + H [vacuole] => L Asparagine [cytosol] + H [cytosol]. L asparagine transport out via proton symport vacuolar, encoded by AVT3 or AVT4.
- L Glutamine [cytosol] + H [vacuole] => H [cytosol] + L Glutamine [vacuole]. L glutamine transport in via proton antiport vacuolar, encoded by AVT1.
- L Glutamine [vacuole] + H [vacuole] => L Glutamine [cytosol] + H [cytosol]. L glutamine transport out via proton symport vacuolar, encoded by AVT3 or AVT4.
- L Isoleucine [cytosol] + H [vacuole] => H [cytosol] + L Isoleucine [vacuole]. L isoleucine transport in via proton antiport vacuolar, encoded by AVT1.
- H [vacuole] + L Isoleucine [vacuole] => H [cytosol] + L Isoleucine [cytosol]. L isoleucine transport out via proton symport vacuolar, encoded by AVT3 or AVT4.
- L Leucine [cytosol] + H [vacuole] => H [cytosol] + L Leucine [vacuole]. L leucine transport in via proton antiport vacuolar, encoded by AVT1.
- H [vacuole] + L Leucine [vacuole] => H [cytosol] + L Leucine [cytosol]. L leucine transport out via proton symport vacuolar, encoded by AVT4 or AVT3.
- L Tyrosine [cytosol] + H [vacuole] => H [cytosol] + L Tyrosine [vacuole]. L tyrosine transport in via proton antiport vacuolar, encoded by VBA2 or AVT1.
- H [vacuole] + L Tyrosine [vacuole] => H [cytosol] + L Tyrosine [cytosol]. L tyrosine transport out via proton symport vacuolar, encoded by AVT3 or AVT4.

Genes: VBA2, AVT1, AVT3, AVT4, AVT6, YCF1, VBA1, VBA3, ERS1, YBT1